Microbial metabolism in diverse environments - Orrella daihaiensis (part 2 of 2)
KEGG pathway odh01120
Organism: Orrella daihaiensis (Prokaryotes > Bacteria > Betaproteobacteria > Orrella)
Projected from a reference pathway through KEGG orthologs, so not all of it need apply to this organism.
Only part of this genome's gene assignments is listed here.

## Further reactions
- Glycolate <=> Glyoxylate. Glycolate + Oxygen <=> Glyoxylate + Hydrogen peroxide (R00475, EC 1.1.3.15). Catalysed by glycolate dehydrogenase FAD-linked subunit: DHf2319_06740; glycolate dehydrogenase FAD-binding subunit: glcE (DHf2319_06745); glycolate dehydrogenase iron-sulfur subunit: glcF (DHf2319_06750).
- Glycolate <=> Glyoxylate. Glycolate + Acceptor <=> Glyoxylate + Reduced acceptor (R00476, EC 1.1.99.14). Catalysed by glycolate dehydrogenase FAD-linked subunit: DHf2319_06740; glycolate dehydrogenase FAD-binding subunit: glcE; glycolate dehydrogenase iron-sulfur subunit: glcF.
- Glycolate <=> Glyoxylate. Glycolate + NAD+ <=> Glyoxylate + NADH + H+ (R00717, EC 1.1.1.29). Catalysed by glycerate dehydrogenase: DHf2319_09375.
- (S)-Malate <=> Glyoxylate. (S)-Malate + CoA <=> Acetyl-CoA + H2O + Glyoxylate (R00472, EC 2.3.3.9). Catalysed by malate synthase: DHf2319_09040.
- Pyruvate <=> Phosphoenolpyruvate. ATP + Pyruvate <=> ADP + Phosphoenolpyruvate (R00200, EC 2.7.1.40). Catalysed by pyruvate kinase: pyk (DHf2319_09880).
- Pyruvate <=> Acetyl-CoA. Pyruvate + CoA + NAD+ <=> Acetyl-CoA + CO2 + NADH + H+ (R00209, EC 1.2.1.104). Catalysed by pyruvate dehydrogenase E1 component: mdeB (DHf2319_03630), aceE (DHf2319_06430); dihydrolipoyl dehydrogenase: DHf2319_06105, lpdA (DHf2319_06440), lpdA (DHf2319_09220); pyruvate dehydrogenase E2 component (dihydrolipoyllysine-residue acetyltransferase): aceF (DHf2319_06435).
- Pyruvate + Succinate semialdehyde <=> 2,4-Dihydroxyhept-2-enedioate. Succinate semialdehyde + Pyruvate <=> 2,4-Dihydroxyhept-2-enedioate (R01647, EC 4.1.2.52). Catalysed by 4-hydroxy-2-oxoheptanedioate aldolase: DHf2319_07175, DHf2319_07495.
- Succinate semialdehyde <=> Succinate. Succinate semialdehyde + NAD+ + H2O <=> Succinate + NADH + H+ (R00713, EC 1.2.1.16). Catalysed by succinate-semialdehyde dehydrogenase / glutarate-semialdehyde dehydrogenase: DHf2319_00730, DHf2319_08185.
- Succinate semialdehyde <=> Succinate. Succinate semialdehyde + NADP+ + H2O <=> Succinate + NADPH + H+ (R00714, EC 1.2.1.16, 1.2.1.79). Catalysed by succinate-semialdehyde dehydrogenase / glutarate-semialdehyde dehydrogenase: DHf2319_00730, DHf2319_08185.
- (S)-3-Hydroxybutanoyl-CoA <=> Acetoacetyl-CoA. (S)-3-Hydroxybutanoyl-CoA + NADP+ <=> Acetoacetyl-CoA + NADPH + H+ (R01976, EC 1.1.1.157). Catalysed by 3-hydroxybutyryl-CoA dehydrogenase: DHf2319_12480.
- Oxaloacetate <=> Phosphoenolpyruvate. GTP + Oxaloacetate <=> GDP + Phosphoenolpyruvate + CO2 (R00431, EC 4.1.1.32). Catalysed by phosphoenolpyruvate carboxykinase (GTP): DHf2319_09885.
- Oxaloacetate <=> Phosphoenolpyruvate. ITP + Oxaloacetate <=> IDP + Phosphoenolpyruvate + CO2 (R00726, EC 4.1.1.32). Catalysed by phosphoenolpyruvate carboxykinase (GTP): DHf2319_09885.
- L-Glutamate <=> L-Glutamine. 2 L-Glutamate + NADP+ <=> L-Glutamine + 2-Oxoglutarate + NADPH + H+ (R00114, EC 1.4.1.13). Catalysed by glutamate synthase (NADPH) large chain: DHf2319_01285; glutamate synthase (NADPH) small chain: DHf2319_01290.
- L-Glutamate <=> 2-Oxoglutarate. L-Glutamate + NAD+ + H2O <=> 2-Oxoglutarate + Ammonia + NADH + H+ (R00243, EC 1.4.1.3). Catalysed by glutamate dehydrogenase (NAD(P)+): DHf2319_11430.
- 2-Oxoglutarate <=> Succinyl-CoA. 2-Oxoglutarate + CoA + NAD+ <=> Succinyl-CoA + CO2 + NADH + H+ (R08549, EC 1.2.1.105). Catalysed by 2-oxoglutarate dehydrogenase E1 component: DHf2319_09230; dihydrolipoyl dehydrogenase: DHf2319_06105, lpdA; 2-oxoglutarate dehydrogenase E2 component (dihydrolipoamide succinyltransferase): odhB (DHf2319_09225).
- L-Glutamate <=> 4-Aminobutanoate. L-Glutamate <=> 4-Aminobutanoate + CO2 (R00261, EC 4.1.1.15). Catalysed by glutamate decarboxylase: DHf2319_11325.
- L-Glutamate <=> L-Glutamyl-tRNA(Glu). tRNA(Glu) + L-Glutamate + ATP <=> L-Glutamyl-tRNA(Glu) + Diphosphate + AMP (R05578, EC 6.1.1.17). Catalysed by glutamyl-tRNA synthetase: DHf2319_12125.
- L-Glutamyl-tRNA(Glu) <=> (S)-4-Amino-5-oxopentanoate. L-Glutamyl-tRNA(Glu) + NADPH + H+ <=> (S)-4-Amino-5-oxopentanoate + tRNA(Glu) + NADP+ (R04109, EC 1.2.1.70). Catalysed by glutamyl-tRNA reductase: DHf2319_12605.
- (S)-4-Amino-5-oxopentanoate <=> 5-Aminolevulinate. 5-Aminolevulinate <=> (S)-4-Amino-5-oxopentanoate (R02272, EC 5.4.3.8). Catalysed by glutamate-1-semialdehyde 2,1-aminomutase: hemL (DHf2319_12280).
- 5-Aminolevulinate <=> Porphobilinogen. 2 5-Aminolevulinate <=> Porphobilinogen + 2 H2O (R00036, EC 4.2.1.24). Catalysed by porphobilinogen synthase: hemB (DHf2319_00580).
- Porphobilinogen <=> Hydroxymethylbilane. 4 Porphobilinogen + H2O <=> Hydroxymethylbilane + 4 Ammonia (R00084, EC 2.5.1.61). Catalysed by hydroxymethylbilane synthase: hemC (DHf2319_09765).
- Hydroxymethylbilane <=> Uroporphyrinogen III. Hydroxymethylbilane <=> Uroporphyrinogen III + H2O (R03165, EC 4.2.1.75). Catalysed by uroporphyrinogen-III synthase: DHf2319_09760.
- Uroporphyrinogen III <=> Precorrin 2. 2 S-Adenosyl-L-methionine + Uroporphyrinogen III <=> 2 S-Adenosyl-L-homocysteine + Precorrin 2 (R03194, EC 2.1.1.107). Catalysed by uroporphyrin-III C-methyltransferase: DHf2319_09755.
- Isocitrate <=> Glyoxylate. Isocitrate <=> Succinate + Glyoxylate (R00479, EC 4.1.3.1). Catalysed by isocitrate/methylisocitrate lyase: aceA.
- 3-Phospho-D-glycerate <=> 3-Phosphonooxypyruvate. 3-Phospho-D-glycerate + NAD+ <=> 3-Phosphonooxypyruvate + NADH + H+ (R01513, EC 1.1.1.95). Catalysed by D-3-phosphoglycerate dehydrogenase / 2-oxoglutarate reductase: DHf2319_01460, DHf2319_09680, serA (DHf2319_09975), DHf2319_10440.
- D-Ribose 5-phosphate <=> 5-Phospho-alpha-D-ribose 1-diphosphate. ATP + D-Ribose 5-phosphate <=> AMP + 5-Phospho-alpha-D-ribose 1-diphosphate (R01049, EC 2.7.6.1). Catalysed by ribose-phosphate pyrophosphokinase: DHf2319_02305.
- D-Lysine <=> 6-Amino-2-oxohexanoate. D-Lysine + 2-Oxo acid <=> 6-Amino-2-oxohexanoate + D-Amino acid (R02851, EC 2.6.1.21). Catalysed by D-alanine transaminase: DHf2319_13145.
- L-Serine <=> O-Acetyl-L-serine. L-Serine + Acetyl-CoA <=> O-Acetyl-L-serine + CoA (R00586, EC 2.3.1.30). Catalysed by serine O-acetyltransferase: cysE (DHf2319_04550).
- L-Serine <=> 5,10-Methylenetetrahydromethanopterin. L-Serine + 5,6,7,8-Tetrahydromethanopterin <=> 5,10-Methylenetetrahydromethanopterin + Glycine + H2O (R09099, EC 2.1.2.1). Catalysed by glycine hydroxymethyltransferase: DHf2319_12055.
- 2-Phospho-D-glycerate <=> 3-Phospho-D-glycerate (R01518, EC 5.4.2.11). Catalysed by 2,3-bisphosphoglycerate-dependent phosphoglycerate mutase: gpmA (DHf2319_01530); 2,3-bisphosphoglycerate-dependent phosphoglycerate mutase: DHf2319_10815.
- alpha-D-Glucose 6-phosphate <=> beta-D-Fructose 6-phosphate (R02740, EC 5.3.1.9). Catalysed by glucose-6-phosphate isomerase: pgi.
- 4-Maleylacetoacetate <=> 4-Fumarylacetoacetate (R03181, EC 5.2.1.2). Catalysed by maleylacetoacetate isomerase: DHf2319_03045.
- 3-Fumarylpyruvate <=> Fumarate + Pyruvate. 3-Fumarylpyruvate + H2O <=> Fumarate + Pyruvate (R01085, EC 3.7.1.20). Catalysed by fumarylpyruvate hydrolase: DHf2319_06015.
- 4-Hydroxybenzoate <=> Phenol. 4-Hydroxybenzoate <=> Phenol + CO2 (R01238, EC 4.1.1.61). Catalysed by flavin prenyltransferase: DHf2319_12585.
- 6-Hydroxynicotinate <=> 6-Oxo-1,4,5,6-tetrahydronicotinate. 6-Hydroxynicotinate + Reduced ferredoxin <=> 6-Oxo-1,4,5,6-tetrahydronicotinate + Oxidized ferredoxin (R03164, EC 1.3.7.1). Catalysed by 6-hydroxynicotinate reductase: DHf2319_11945.
- 6-Oxo-1,4,5,6-tetrahydronicotinate <=> 2-Formylglutarate. 6-Oxo-1,4,5,6-tetrahydronicotinate + 2 H2O <=> 2-Formylglutarate + Ammonia (R07984, EC 3.5.2.18). Catalysed by enamidase: DHf2319_11960.
- (2R,3S)-2,3-Dimethylmalate <=> Pyruvate. (2R,3S)-2,3-Dimethylmalate <=> Propanoate + Pyruvate (R01355, EC 4.1.3.32). Catalysed by 2,3-dimethylmalate lyase: DHf2319_00265, DHf2319_11155, DHf2319_11260.
- L-Aspartate 4-semialdehyde <=> (2S,4S)-4-Hydroxy-2,3,4,5-tetrahydrodipicolinate. L-Aspartate 4-semialdehyde + Pyruvate <=> (2S,4S)-4-Hydroxy-2,3,4,5-tetrahydrodipicolinate + H2O (R10147, EC 4.3.3.7). Catalysed by 4-hydroxy-tetrahydrodipicolinate synthase: DHf2319_04415, DHf2319_11070.
- Ectoine <=> 5-Hydroxyectoine. Ectoine + 2-Oxoglutarate + Oxygen <=> 5-Hydroxyectoine + Succinate + CO2 (R08050, EC 1.14.11.55). Catalysed by ectoine hydroxylase: thpD (DHf2319_06820).
- Pimeloyl-CoA <=> 6-Carboxyhex-2-enoyl-CoA. Pimeloyl-CoA + NAD+ <=> 6-Carboxyhex-2-enoyl-CoA + NADH + H+ (R05311, EC 1.3.1.62). Catalysed by pimeloyl-CoA dehydrogenase large subunit: DHf2319_10965.
- (S)-Allantoin <=> Allantoate. (S)-Allantoin + H2O <=> Allantoate (R02425, EC 3.5.2.5). Catalysed by allantoinase: puuE (DHf2319_03515).
- Urea <=> HCO3- + Ammonia. Urea + 2 H2O <=> HCO3- + 2 Ammonia (R13420, EC 3.5.1.5). Catalysed by urease subunit alpha: ureC (DHf2319_08305); urease subunit beta: DHf2319_08310; urease subunit gamma: DHf2319_08315.
- (S)-Allantoin <=> (R)(-)-Allantoin (R03925, EC 5.1.99.3). Catalysed by allantoin racemase: DHf2319_08325.
- Acrylic acid <=> Acrylamide. Acrylic acid + Ammonia <=> Acrylamide + H2O (R05551, EC 3.5.1.4). Catalysed by amidase: DHf2319_03185, DHf2319_06010.
- Acrylamide <=> Acrylonitrile. Acrylamide <=> Acrylonitrile + H2O (R05379, EC 4.2.1.84). Catalysed by nitrile hydratase subunit alpha: nthA (DHf2319_07810); nitrile hydratase subunit beta: nthB (DHf2319_07805).
- 3'-Phosphoadenylyl sulfate <=> Adenylyl sulfate. 3'-Phosphoadenylyl sulfate + H2O <=> Adenylyl sulfate + Orthophosphate (R00508, EC 3.1.3.7). Catalysed by 3'(2'), 5'-bisphosphate nucleotidase: cysQ (DHf2319_10105).
- Hydrogen sulfide <=> Polysulfide. n Hydrogen sulfide + n Quinone <=> Polysulfide + n Hydroquinone (R10152, EC 1.8.5.4). Catalysed by sulfide:quinone oxidoreductase: DHf2319_04860.
- 3-Oxoadipate <=> 3-Oxoadipyl-CoA. Succinyl-CoA + 3-Oxoadipate <=> Succinate + 3-Oxoadipyl-CoA (R02990, EC 2.8.3.6). Catalysed by 3-oxoadipate CoA-transferase, alpha subunit: DHf2319_04540, DHf2319_04630; 3-oxoadipate CoA-transferase, beta subunit: DHf2319_04545, DHf2319_04635.
- Thiosulfate <=> Sulfite. Thiosulfate + Cyanide ion <=> Sulfite + Thiocyanate (R01931, EC 2.8.1.1). Catalysed by thiosulfate/3-mercaptopyruvate sulfurtransferase: DHf2319_01455, DHf2319_09045.
- D-Glucose 1-phosphate <=> UDP-glucose. UTP + D-Glucose 1-phosphate <=> Diphosphate + UDP-glucose (R00289, EC 2.7.7.9). Catalysed by UTP--glucose-1-phosphate uridylyltransferase: galU (DHf2319_05740).
- UDP-glucose <=> UDP-glucuronate. UDP-glucose + H2O + 2 NAD+ <=> UDP-glucuronate + 2 NADH + 2 H+ (R00286, EC 1.1.1.22). Catalysed by UDPglucose 6-dehydrogenase: DHf2319_08050.
- O-Phospho-L-serine <=> L-Serine. O-Phospho-L-serine + H2O <=> L-Serine + Orthophosphate (R00582, EC 3.1.3.3). Catalysed by phosphoserine phosphatase: serB (DHf2319_03865).
- Ethanol <=> Acetaldehyde. Ethanol + NAD+ <=> Acetaldehyde + NADH + H+ (R00754, EC 1.1.1.1). Catalysed by alcohol dehydrogenase, propanol-preferring: DHf2319_08845.
- D-Fructose 1-phosphate <=> Glycerone phosphate. D-Fructose 1-phosphate <=> Glycerone phosphate + D-Glyceraldehyde (R02568, EC 4.1.2.13). Catalysed by fructose-bisphosphate aldolase, class II: DHf2319_04285.
- D-Glucono-1,5-lactone <=> D-Gluconic acid. D-Glucono-1,5-lactone + H2O <=> D-Gluconic acid (R01519, EC 3.1.1.17). Catalysed by gluconolactonase: DHf2319_01185.
- D-Glucose 1-phosphate <=> alpha-D-Glucose 6-phosphate (R00959, EC 5.4.2.2). Catalysed by phosphomannomutase / phosphoglucomutase: DHf2319_02270.
- Pyridoxamine <=> Pyridoxal. Pyridoxamine + H2O + Oxygen <=> Pyridoxal + Ammonia + Hydrogen peroxide (R01710, EC 1.4.3.5). Catalysed by pyridoxamine 5'-phosphate oxidase: pdxH (DHf2319_04345), DHf2319_11415.
- Pyridoxine <=> Pyridoxal. Pyridoxine + Oxygen <=> Pyridoxal + Hydrogen peroxide (R01711, EC 1.4.3.5). Catalysed by pyridoxamine 5'-phosphate oxidase: pdxH, DHf2319_11415.
- L-Homoserine <=> O-Phospho-L-homoserine. ATP + L-Homoserine <=> ADP + O-Phospho-L-homoserine (R01771, EC 2.7.1.39). Catalysed by homoserine kinase type II: DHf2319_07985.
- O-Phospho-L-homoserine <=> L-Threonine. O-Phospho-L-homoserine + H2O <=> L-Threonine + Orthophosphate (R01466, EC 4.2.3.1). Catalysed by threonine synthase: DHf2319_08085.
- L-Homoserine <=> L-Aspartate 4-semialdehyde. L-Homoserine + NAD+ <=> L-Aspartate 4-semialdehyde + NADH + H+ (R01773, EC 1.1.1.3). Catalysed by homoserine dehydrogenase: DHf2319_08090.
- L-Homoserine <=> L-Aspartate 4-semialdehyde. L-Homoserine + NADP+ <=> L-Aspartate 4-semialdehyde + NADPH + H+ (R01775, EC 1.1.1.3). Catalysed by homoserine dehydrogenase: DHf2319_08090.
- L-Homoserine <=> O-Succinyl-L-homoserine. Succinyl-CoA + L-Homoserine <=> CoA + O-Succinyl-L-homoserine (R01777, EC 2.3.1.46). Catalysed by homoserine O-acetyltransferase/O-succinyltransferase: DHf2319_09060, DHf2319_12445.
- 2,4-Diketo-3-deoxy-L-fuconate <=> (S)-Lactate. 2,4-Diketo-3-deoxy-L-fuconate + H2O <=> (S)-Lactate + Pyruvate (R10691, EC 3.7.1.26). Catalysed by 2,4-didehydro-3-deoxy-L-rhamnonate hydrolase: DHf2319_06020.
- epsilon-Caprolactone <=> 6-Hydroxyhexanoic acid. epsilon-Caprolactone + H2O <=> 6-Hydroxyhexanoic acid (R03751, EC 3.1.1.17). Catalysed by gluconolactonase: DHf2319_01185.
- N-Succinyl-LL-2,6-diaminoheptanedioate <=> LL-2,6-Diaminoheptanedioate. N-Succinyl-LL-2,6-diaminoheptanedioate + H2O <=> Succinate + LL-2,6-Diaminoheptanedioate (R02734, EC 3.5.1.18). Catalysed by succinyl-diaminopimelate desuccinylase: dapE (DHf2319_07075).
- LL-2,6-Diaminoheptanedioate <=> meso-2,6-Diaminoheptanedioate (R02735, EC 5.1.1.7). Catalysed by diaminopimelate epimerase: dapF (DHf2319_13060).
- meso-2,6-Diaminoheptanedioate <=> L-Lysine. meso-2,6-Diaminoheptanedioate <=> L-Lysine + CO2 (R00451, EC 4.1.1.20). Catalysed by diaminopimelate decarboxylase: lysA (DHf2319_00550).
- 2-Carboxy-2,5-dihydro-5-oxofuran-2-acetate <=> 3-Carboxy-cis,cis-muconate (R03307, EC 5.5.1.2). Catalysed by 3-carboxy-cis,cis-muconate cycloisomerase: pcaB (DHf2319_11900).
- 2-Carboxy-2,5-dihydro-5-oxofuran-2-acetate <=> 2-Oxo-2,3-dihydrofuran-5-acetate. 2-Carboxy-2,5-dihydro-5-oxofuran-2-acetate <=> 2-Oxo-2,3-dihydrofuran-5-acetate + CO2 (R03470, EC 4.1.1.44). Catalysed by 4-carboxymuconolactone decarboxylase: DHf2319_08455, DHf2319_13030.
- 3-Hydroxy-3-(4-methylpent-3-en-1-yl)glutaryl-CoA <=> 7-Methyl-3-oxo-6-octenoyl-CoA. 3-Hydroxy-3-(4-methylpent-3-en-1-yl)glutaryl-CoA <=> 7-Methyl-3-oxo-6-octenoyl-CoA + Acetate (R08090, EC 4.1.3.4). Catalysed by hydroxymethylglutaryl-CoA lyase: DHf2319_06025, DHf2319_08495, DHf2319_08600, DHf2319_11255.
- (2E)-5-Methylhexa-2,4-dienoyl-CoA <=> 3-Hydroxy-5-methylhex-4-enoyl-CoA. (2E)-5-Methylhexa-2,4-dienoyl-CoA + H2O <=> 3-Hydroxy-5-methylhex-4-enoyl-CoA (R08093, EC 4.2.1.17). Catalysed by enoyl-CoA hydratase: DHf2319_12555.
- 4-Hydroxyphenylglyoxylate <=> 4-Hydroxybenzaldehyde. 4-Hydroxyphenylglyoxylate <=> 4-Hydroxybenzaldehyde + CO2 (R02672, EC 4.1.1.7). Catalysed by benzoylformate decarboxylase: DHf2319_05150, DHf2319_10595.
- O-Phospho-L-serine <=> 3-Phosphonooxypyruvate. O-Phospho-L-serine + 2-Oxoglutarate <=> 3-Phosphonooxypyruvate + L-Glutamate (R04173, EC 2.6.1.52). Catalysed by phosphoserine aminotransferase: serC (DHf2319_10205).
- 2,3,4,5-Tetrahydrodipicolinate <=> (2S,4S)-4-Hydroxy-2,3,4,5-tetrahydrodipicolinate. 2,3,4,5-Tetrahydrodipicolinate + NAD+ + H2O <=> (2S,4S)-4-Hydroxy-2,3,4,5-tetrahydrodipicolinate + NADH + H+ (R04198, EC 1.17.1.8). Catalysed by 4-hydroxy-tetrahydrodipicolinate reductase: dapB (DHf2319_05850).
- 2,3,4,5-Tetrahydrodipicolinate <=> (2S,4S)-4-Hydroxy-2,3,4,5-tetrahydrodipicolinate. 2,3,4,5-Tetrahydrodipicolinate + NADP+ + H2O <=> (2S,4S)-4-Hydroxy-2,3,4,5-tetrahydrodipicolinate + NADPH + H+ (R04199, EC 1.17.1.8). Catalysed by 4-hydroxy-tetrahydrodipicolinate reductase: dapB.
- Protoanemonin <=> cis-Acetylacrylate. Protoanemonin + H2O <=> cis-Acetylacrylate (R05510, EC 3.1.1.45). Catalysed by carboxymethylenebutenolidase: DHf2319_08170, DHf2319_09430.
- 2,3,4,5-Tetrahydrodipicolinate <=> N-Succinyl-2-L-amino-6-oxoheptanedioate. Succinyl-CoA + 2,3,4,5-Tetrahydrodipicolinate + H2O <=> CoA + N-Succinyl-2-L-amino-6-oxoheptanedioate (R04365, EC 2.3.1.117). Catalysed by 2,3,4,5-tetrahydropyridine-2,6-dicarboxylate N-succinyltransferase: dapD (DHf2319_07080).
- N-Succinyl-LL-2,6-diaminoheptanedioate <=> N-Succinyl-2-L-amino-6-oxoheptanedioate. N-Succinyl-LL-2,6-diaminoheptanedioate + 2-Oxoglutarate <=> N-Succinyl-2-L-amino-6-oxoheptanedioate + L-Glutamate (R04475, EC 2.6.1.17). Catalysed by acetylornithine/N-succinyldiaminopimelate aminotransferase: DHf2319_06920; N-succinyldiaminopimelate aminotransferase: DHf2319_07085.
- cis-4-Carboxymethylenebut-2-en-4-olide <=> 2-Maleylacetate. cis-4-Carboxymethylenebut-2-en-4-olide + H2O <=> 2-Maleylacetate (R03893, EC 3.1.1.45). Catalysed by carboxymethylenebutenolidase: DHf2319_08170, DHf2319_09430.
- Chloroacetic acid <=> Glycolate. Chloroacetic acid + H2O <=> Glycolate + Hydrochloric acid (R05287, EC 3.8.1.2, 3.8.1.3). Catalysed by 2-haloacid dehalogenase: DHf2319_07820, DHf2319_12790; haloacetate dehalogenase: DHf2319_06370.
- trans-3-Chloro-2-propene-1-ol <=> trans-3-Chloroallyl aldehyde. trans-3-Chloro-2-propene-1-ol + NAD+ <=> trans-3-Chloroallyl aldehyde + NADH + H+ (R05233, EC 1.1.1.1). Catalysed by alcohol dehydrogenase, propanol-preferring: DHf2319_08845.
- cis-3-Chloro-2-propene-1-ol <=> cis-3-Chloroallyl aldehyde. cis-3-Chloro-2-propene-1-ol + NAD+ <=> cis-3-Chloroallyl aldehyde + NADH + H+ (R05234, EC 1.1.1.1). Catalysed by alcohol dehydrogenase, propanol-preferring: DHf2319_08845.
- cis-2-Chloro-4-carboxymethylenebut-2-en-1,4-olide <=> 2-Chloromaleylacetate. cis-2-Chloro-4-carboxymethylenebut-2-en-1,4-olide + H2O <=> 2-Chloromaleylacetate (R05511, EC 3.1.1.45). Catalysed by carboxymethylenebutenolidase: DHf2319_08170, DHf2319_09430.
- trans-4-Carboxymethylenebut-2-en-4-olide <=> 2-Maleylacetate. trans-4-Carboxymethylenebut-2-en-4-olide + H2O <=> 2-Maleylacetate (R06838, EC 3.1.1.45). Catalysed by carboxymethylenebutenolidase: DHf2319_08170, DHf2319_09430.
- 2,5-Dichloro-carboxymethylenebut-2-en-4-olide <=> 2,5-Dichloro-4-oxohex-2-enedioate. 2,5-Dichloro-carboxymethylenebut-2-en-4-olide + H2O <=> 2,5-Dichloro-4-oxohex-2-enedioate (R06835, EC 3.1.1.45). Catalysed by carboxymethylenebutenolidase: DHf2319_08170, DHf2319_09430.
- 1-Hydroxymethylnaphthalene <=> 1-Naphthaldehyde. 1-Hydroxymethylnaphthalene + NAD+ <=> 1-Naphthaldehyde + NADH + H+ (R06917, EC 1.1.1.1). Catalysed by alcohol dehydrogenase, propanol-preferring: DHf2319_08845.
- (2-Naphthyl)methanol <=> 2-Naphthaldehyde. (2-Naphthyl)methanol + NAD+ <=> 2-Naphthaldehyde + NADH + H+ (R06927, EC 1.1.1.1). Catalysed by alcohol dehydrogenase, propanol-preferring: DHf2319_08845.
- Phenylacetonitrile <=> 2-Phenylacetamide. Phenylacetonitrile + H2O <=> 2-Phenylacetamide (R07854, EC 4.2.1.84). Catalysed by nitrile hydratase subunit alpha: nthA; nitrile hydratase subunit beta: nthB.
- 2-Phenylacetamide <=> Phenylacetic acid. 2-Phenylacetamide + H2O <=> Phenylacetic acid + Ammonia (R02540, EC 3.5.1.4). Catalysed by amidase: DHf2319_03185, DHf2319_06010.
- alpha-Oxo-benzeneacetic acid <=> Benzaldehyde. alpha-Oxo-benzeneacetic acid <=> Benzaldehyde + CO2 (R01764, EC 4.1.1.7). Catalysed by benzoylformate decarboxylase: DHf2319_05150, DHf2319_10595.
- Bromoxynil <=> 3,5-Dibromo-4-hydroxybenzamide. Bromoxynil + H2O <=> 3,5-Dibromo-4-hydroxybenzamide (R07780, EC 4.2.1.84). Catalysed by nitrile hydratase subunit alpha: nthA; nitrile hydratase subunit beta: nthB.
- Benzonitrile <=> Benzamide. Benzonitrile + H2O <=> Benzamide (R05596, EC 4.2.1.84). Catalysed by nitrile hydratase subunit alpha: nthA; nitrile hydratase subunit beta: nthB.
- Benzamide <=> Benzoate. Benzamide + H2O <=> Benzoate + Ammonia (R05590, EC 3.5.1.4). Catalysed by amidase: DHf2319_03185, DHf2319_06010.
- 5-Fluoromuconolactone <=> 2-Maleylacetate. 5-Fluoromuconolactone + H2O <=> 2-Maleylacetate + Hydrofluoric acid (R08120, EC 3.1.1.45). Catalysed by carboxymethylenebutenolidase: DHf2319_08170, DHf2319_09430.
- 4-Fluoromuconolactone <=> 2-Maleylacetate. 4-Fluoromuconolactone + H2O <=> 2-Maleylacetate + Hydrofluoric acid (R08121, EC 3.1.1.45). Catalysed by carboxymethylenebutenolidase: DHf2319_08170, DHf2319_09430.
- 2,3,5-Trichlorodienelactone <=> 2,3,5-Trichloromaleylacetate. 2,3,5-Trichlorodienelactone + H2O <=> 2,3,5-Trichloromaleylacetate (R09136, EC 3.1.1.45). Catalysed by carboxymethylenebutenolidase: DHf2319_08170, DHf2319_09430.
- 3-Chloro-2-methyldienelactone <=> 3-Chloro-2-methylmaleylacetate. 3-Chloro-2-methyldienelactone + H2O <=> 3-Chloro-2-methylmaleylacetate (R09220, EC 3.1.1.45). Catalysed by carboxymethylenebutenolidase: DHf2319_08170, DHf2319_09430.
- 2-Chloro-5-methyl-cis-dienelactone <=> 2-Chloro-5-methylmaleylacetate. 2-Chloro-5-methyl-cis-dienelactone + H2O <=> 2-Chloro-5-methylmaleylacetate (R09222, EC 3.1.1.45). Catalysed by carboxymethylenebutenolidase: DHf2319_08170, DHf2319_09430.

## Other genes on the map
- fdx (DHf2319_07170): ferredoxin, 2Fe-2S [K04755]

## Modules complete in this genome
- Ectoine biosynthesis, aspartate => ectoine (M00033)
- Pentose phosphate pathway, non-oxidative phase, fructose-6P => ribose-5P (M00007)
- Sulfur oxidation, SOX system, thiosulfate => sulfate (M00595)
- Phosphate acetyltransferase-acetate kinase pathway, acetyl-CoA => acetate (M00579)
- CAM (Crassulacean acid metabolism), dark (M00168)
- Methylcitrate cycle (M00982)
